Porphyrin and chlorophyll metabolism in Streptococcus mutans B04Sm5
Subsystem of 1225197.5 (emmamglass/Bacterial_Pathogens_GENRE_Database), a genome-scale metabolic model of Streptococcus mutans B04Sm5. It holds 15 reactions and 13 genes.
The model file names no subsystems; reactions are grouped by the subsystem or pathway that their identifiers have in BiGG, VMH, KEGG or MetaCyc, so a group may be only a fragment of its pathway.
Gene identifiers with a prefix, such as scp:HMPREF0833_11734, appear to be sequence matches in KEGG and can belong to other species.

reaction | equation | compartment | EC | gene rule | PMID
Uroporphyrinogen Iii Decarboxylase | UroporphyrinogenIII + 4 H+ → CoproporphyrinogenIII + 4 CO2 | cytosol | 4.1.1.37 | scp:HMPREF0833_11734 | -
Coproporphyrinogen-Iii:S-Adenosyl-L-Methionine Oxidoreductase(Decarboxylating) | 2 S-Adenosyl-L-methionine + CoproporphyrinogenIII ⇌ ProtoporphyrinogenIX + 2 5'-Deoxyadenosine + 2 CO2 + 2 L-Methionine | cytosol | 1.3.98.3, 1.3.99.22 | zpr:ZPR_4297 or bhk:B4U37_15375 | -
Protoporphyrinogen-IX:oxygen oxidoreductase | 3 O2 + 2 ProtoporphyrinogenIX ⇌ 6 H2O + 2 Protoporphyrin | cytosol | 1.3.3.4 | - | -
FCLT | Protoporphyrin + Fe2+ ⇌ Heme + 2 H+ | cytosol | 4.99.1.1 | smu:SMU_2063 | -
Protoporphyrinogen Oxidase | 3 O2 + ProtoporphyrinogenIX ⇌ 3 H2O2 + Protoporphyrin | cytosol | 1.3.3.4 | - | -
RXN-10642 | UroporphyrinogenI + 4 H+ → CoproporphyrinogenI + 4 CO2 | cytosol | 4.1.1.37 | scp:HMPREF0833_11734 | -
rxn11665 | Mg-Protoporphyrin IX 13-monomethyl ester + H2O + A ⇌ 13(1)-Hydroxy-Mg-protoporphyrin IX 13-monomethyl ester + AH2 | cytosol | - | cyj:Cyan7822_3999 | -
rxn11666 | 13(1)-Hydroxy-Mg-protoporphyrin IX 13-monomethyl ester + A ⇌ 13(1)-Oxo-Mg-protoporphyrin IX 13-monomethyl ester + AH2 | cytosol | - | cyj:Cyan7822_3999 | -
rxn11667 | 13(1)-Oxo-Mg-protoporphyrin IX 13-monomethyl ester + A ⇌ Divinylprotochlorophyllide + AH2 | cytosol | - | cyj:Cyan7822_3999 | -
S-Adenosyl-L-Methionine:Cobalt-Precorrin-5B (C1)-Methyltransferase | Cobalt-precorrin 5B + S-Adenosyl-L-methionine ⇌ Cobalt-precorrin 6 + S-Adenosyl-homocysteine + H+ | cytosol | 2.1.1.195 | pth:PTH_0951 or fpr:FP2_02770 or fpa:FPR_29210 | -
Anaerobic Cobalt Chelatase | Co2+ + Sirohydrochlorin ⇌ Cobalt-precorrin 2 + 2 H+ | cytosol | 4.99.1.3 | kal:KALB_1452 | -
CobT | Dimethylbenzimidazole + Nicotinate ribonucleotide ⇌ alpha-Ribazole 5'-phosphate + H+ + Niacin | cytosol | 2.4.2.21 | bpl:BURPS1106A_1037 or bpsa:BBU_1201 | -
adenosylcobyric acid synthase (glutamine-hydrolysing) | Adenosyl cobyrinate diamide + 4 H2O + 4 ATP + 4 L-Glutamine ⇌ Adenosylcobyric acid + 4 ADP + 4 Phosphate + 4 L-Glutamate + 4 H+ | cytosol | 6.3.5.10 | mwo:MWSIV6_1163 | -
Glutamate--Trna Ligase | tRNA-Glu + ATP + L-Glutamate ⇌ L-Glutamyl-tRNA-Glu + PPi + AMP + H+ | cytosol | 6.1.1.17, 6.1.1.24 | smu:SMU_330 | -
Fe(II):oxygen oxidoreductase | 4 Fe2+ + O2 + 4 H+ ⇌ 4 fe3 + 2 H2O | cytosol | 1.16.3.1 | - | -

Genes: scp:HMPREF0833_11734, cyj:Cyan7822_3999, pth:PTH_0951, fpr:FP2_02770, fpa:FPR_29210, smu:SMU_330, smu:SMU_2063, kal:KALB_1452, zpr:ZPR_4297, bhk:B4U37_15375, bpl:BURPS1106A_1037, bpsa:BBU_1201, mwo:MWSIV6_1163